Toluene degradation in Actinomadura chibensis
Subsystem of 392828.3 (emmamglass/ProbioticsAndWomensHealth), a genome-scale metabolic model of Actinomadura chibensis. It holds 11 reactions and 13 genes.
The model file names no subsystems; reactions are grouped by the subsystem or pathway that their identifiers have in BiGG, VMH, KEGG or MetaCyc, so a group may be only a fragment of its pathway.
Gene identifiers with a prefix, such as noo:FE634_07515, appear to be sequence matches in KEGG and can belong to other species.

1. Dienelactone Hydrolase (rxn16084_c), EC 3.1.1.45
   2-Chloro-5-methyl-cis-dienelactone + H2O <-> 2-Chloro-5-methylmaleylacetate + H+  (cytosol)
   Genes: noo:FE634_07515 or actw:F7P10_14440 or llu:AKJ09_01258 or ges:VT84_06070 or amd:AMED_5010 or thc:TCCBUS3UF1_17280

2. maleylacetate reductase (rxn16085_c), EC 1.3.1.32
   NADH + 2-Chloro-5-methylmaleylacetate <-> 5-Methylmaleylacetate + NAD + Cl-  (cytosol)
   Genes: sesp:BN6_46840

3. maleylacetate reductase (rxn16086_c), EC 1.3.1.32
   NADH + H+ + 5-Methylmaleylacetate <-> 2-Methyl-3-oxoadipate + NAD  (cytosol)
   Genes: sesp:BN6_46840

4. Dienelactone Hydrolase (rxn16082_c), EC 3.1.1.45
   3-Chloro-2-methylmaleylacetate + H+ -> 3-Chloro-2-methyldienelactone + H2O  (cytosol)
   Genes: noo:FE634_07515 or actw:F7P10_14440 or llu:AKJ09_01258 or ges:VT84_06070 or amd:AMED_5010 or thc:TCCBUS3UF1_17280

5. R05599 (rxn30972_c), EC 4.2.1.-
   E-Phenylitaconyl-CoA + H2O <-> (Hydroxymethylphenyl)succinyl-CoA  (cytosol)
   Genes: salu:DC74_1107

6. 4-Methylcatechol:oxygen 1,2-oxidoreductase(decyclizing) (rxn03611_c), EC 1.13.11.1
   O2 + 4-Methylcatechol -> 3-Methyl-cis,cis-muconate + 2 H+  (cytosol)
   Genes: chk:D4L85_24190

7. Aromatic Alcohol:Nad+ Oxidoreductase (rxn01293_c), EC 1.1.1.90
   Phenylcarbinol + NAD <-> NADH + H+ + Benzaldehyde  (cytosol)
   Genes: muz:H4N58_15300

8. Benzaldehyde:NAD+ oxidoreductase (rxn19224_c), EC 1.2.1.28, 1.2.1.29
   H2O + NAD + Benzaldehyde <-> NADH + 2 H+ + Benzoate  (cytosol)
   Genes: actw:F7P10_00260

9. rxn03868 (rxn03868_c), EC 2.8.3.15
   Benzylsuccinate + Succinyl-CoA <-> Benzylsuccinyl-CoA + Succinate  (cytosol)
   Genes: amq:AMETH_4630 or bgm:CAL15_20535

10. 3-hydroxybenzaldehyde:NAD+ oxidoreductase (rxn07482_c), EC 1.2.1.28, 1.2.1.64
   3-Hydroxybenzaldehyde + H2O + NAD <-> NADH + 2 H+ + 3-Hydroxybenzoate  (cytosol)
   Genes: actw:F7P10_00260

11. 4-hydroxybenzaldehyde:NAD+ oxidoreductase (rxn00957_c), EC 1.2.1.28, 1.2.1.64
   p-Hydroxybenzaldehyde + H2O + NAD <-> NADH + 2 H+ + 4-Hydroxybenzoate  (cytosol)
   Genes: actw:F7P10_00260

Genes: noo:FE634_07515, actw:F7P10_14440, llu:AKJ09_01258, ges:VT84_06070, amd:AMED_5010, thc:TCCBUS3UF1_17280, salu:DC74_1107, chk:D4L85_24190, muz:H4N58_15300, amq:AMETH_4630, bgm:CAL15_20535, sesp:BN6_46840, actw:F7P10_00260